One subsystem of KBase model GCF_000091305.1, a genome-scale metabolic model of Streptomyces scabiei 87.22: 9 reactions and 9 genes.
The model file names no subsystems; reactions are grouped by the subsystem or pathway that their identifiers have in BiGG, VMH, KEGG or MetaCyc, so a group may be only a fragment of its pathway.

reaction | equation | compartment | EC | gene rule | PMID
ATP:D-fructose-1-phosphate 6-phosphotransferase | ATP + D-fructose-1-phosphate <=> ADP + H+ + D-fructose-1,6-bisphosphate | cytosol | 2.7.1.56 | SCAB_RS24015 | -
D-Fructose 1-phosphate D-glyceraldehyde-3-phosphate-lyase | D-fructose-1-phosphate <=> Glycerone-phosphate + D-Glyceraldehyde | cytosol | 4.1.2.13 | SCAB_RS20065 | -
L-Rhamnulose-1-phosphate lactaldehyde-lyase | L-Rhamnulose 1-phosphate <=> Glycerone-phosphate + L-Lactaldehyde | cytosol | 4.1.2.19 | SCAB_RS04460 | -
D-Glucitol:NAD+ 2-oxidoreductase | NAD + Sorbitol <=> NADH + H+ + D-Fructose | cytosol | 1.1.1.124, 1.1.1.138, 1.1.1.14 | SCAB_RS33640 | -
L-Rhamnose ketol-isomerase | L-Rhamnose <=> L-Rhamnulose | cytosol | 5.3.1.14 | SCAB_RS04455 | -
ATP:L-rhamnulose 1-phosphotransferase | ATP + L-Rhamnulose <=> ADP + H+ + L-Rhamnulose 1-phosphate | cytosol | 2.7.1.5 | SCAB_RS04465 | -
D-Mannose 6-phosphate 1,6-phosphomutase | D-mannose-6-phosphate <=> D-Mannose1-phosphate | cytosol | 5.4.2.8 | SCAB_RS36515 and SCAB_RS26295 | -
GTP:alpha-D-mannose-1-phosphate guanylyltransferase | GTP + D-Mannose1-phosphate <=> PPi + GDP-mannose | cytosol | 2.7.7.13 | SCAB_RS36515 | -
GDP-D-mannose:NAD+ 6-oxidoreductase | H2O + 2 NAD + GDP-mannose <=> 2 NADH + 3 H+ + GDP-D-mannuronate | cytosol | 1.1.1.132 | SCAB_RS11030 | -

Subsystem: Fructose and mannose metabolism